One subsystem of Model Exported from COBRA Toolbox (hongzhonglu/yeast_GEM_multi_omics_analysis), a genome-scale metabolic model of Saccharomyces cerevisiae S288C: 396 reactions and 23 genes (part 3 of 3).

250. CDP-diacylglycerol synthase (1-18:0, 2-16:1), mitochondrial membrane
   CTP + H+ + phosphatidate (1-18:0, 2-16:1) <-> diphosphate + CDP-diacylglycerol (1-18:0, 2-16:1)  (cytoplasm)
   Genes: CDS1

251. phosphatidylglycerolphosphate synthase (1-18:0, 2-16:1), mitochondrial membrane
   CDP-diacylglycerol (1-18:0, 2-16:1) + glycerol 3-phosphate -> CMP + 3-(3-sn-phosphatidyl)-sn-glycerol 1-phosphate (1-18:0, 2-16:1)  (cytoplasm)
   Genes: PGS1
   Note: model.S(1588,1230) curated (PR #222)

252. PGP phosphatase (1-18:0, 2-16:1), mitochondrial membrane
   3-(3-sn-phosphatidyl)-sn-glycerol 1-phosphate (1-18:0, 2-16:1) + H2O -> 2 H+ + phosphate + phosphatidylglycerol (1-18:0, 2-16:1)  (cytoplasm)
   Genes: GEP4
   Note: model.S(1588,1236) curated (PR #222)

253. CL synthase (1-18:0, 2-16:1, 3-18:0, 4-16:1), mitochondrial membrane
   CDP-diacylglycerol (1-18:0, 2-16:1) + phosphatidylglycerol (1-18:0, 2-16:1) -> 2 H+ + CMP + cardiolipin (1-18:0, 2-16:1, 3-18:0, 4-16:1)  (cytoplasm)
   Genes: CRD1
   Note: model.S(1588,1254) curated (PR #222)

254. CL (1-18:0, 2-16:1, 3-18:0, 4-16:1) phospholipase (1-position), mitochondrial membrane
   H2O + cardiolipin (1-18:0, 2-16:1, 3-18:0, 4-16:1) -> H+ + monolysocardiolipin (2-16:1, 3-18:0, 4-16:1) + stearate  (cytoplasm)
   Genes: CLD1

255. CL (1-18:0, 2-16:1, 3-18:0, 4-16:1) phospholipase (3-position), mitochondrial membrane
   H2O + cardiolipin (1-18:0, 2-16:1, 3-18:0, 4-16:1) -> H+ + stearate + monolysocardiolipin (1-18:0, 2-16:1, 4-16:1)  (cytoplasm)
   Genes: CLD1

256. CL synthase (1-18:1, 2-16:1, 3-18:0, 4-16:1), mitochondrial membrane
   CDP-diacylglycerol (1-18:1, 2-16:1) + phosphatidylglycerol (1-18:0, 2-16:1) -> 2 H+ + CMP + cardiolipin (1-18:1, 2-16:1, 3-18:0, 4-16:1)  (cytoplasm)
   Genes: CRD1
   Note: model.S(1588,1260) curated (PR #222)

257. CL synthase (1-16:0, 2-18:1, 3-18:0, 4-16:1), mitochondrial membrane
   CDP-diacylglycerol (1-16:0, 2-18:1) + phosphatidylglycerol (1-18:0, 2-16:1) -> 2 H+ + CMP + cardiolipin (1-16:0, 2-18:1, 3-18:0, 4-16:1)  (cytoplasm)
   Genes: CRD1
   Note: model.S(1588,1266) curated (PR #222)

258. CL (1-16:0, 2-18:1, 3-18:0, 4-16:1) phospholipase (1-position), mitochondrial membrane
   H2O + cardiolipin (1-16:0, 2-18:1, 3-18:0, 4-16:1) -> H+ + palmitate + monolysocardiolipin (2-18:1, 3-18:0, 4-16:1)  (cytoplasm)
   Genes: CLD1

259. CL (1-16:0, 2-18:1, 3-18:0, 4-16:1) phospholipase (3-position), mitochondrial membrane
   H2O + cardiolipin (1-16:0, 2-18:1, 3-18:0, 4-16:1) -> H+ + stearate + monolysocardiolipin (1-16:0, 2-18:1, 4-16:1)  (cytoplasm)
   Genes: CLD1

260. CL synthase (1-16:1, 2-18:1, 3-18:0, 4-16:1), mitochondrial membrane
   CDP-diacylglycerol (1-16:1, 2-18:1) + phosphatidylglycerol (1-18:0, 2-16:1) -> 2 H+ + CMP + cardiolipin (1-16:1, 2-18:1, 3-18:0, 4-16:1)  (cytoplasm)
   Genes: CRD1
   Note: model.S(1588,1272) curated (PR #222)

261. PG phospholipase C (1-18:0, 2-16:1), mitochondrial membrane
   H2O + phosphatidylglycerol (1-18:0, 2-16:1) -> 2 H+ + glycerol 3-phosphate + diglyceride (1-18:0, 2-16:1)  (cytoplasm)
   Genes: PGC1
   Note: model.S(1588,1774) curated (PR #222)

262. CL synthase (1-18:0, 2-16:1, 3-16:0, 4-16:1), mitochondrial membrane
   CDP-diacylglycerol (1-18:0, 2-16:1) + phosphatidylglycerol (1-16:0, 2-16:1) -> 2 H+ + CMP + cardiolipin (1-18:0, 2-16:1, 3-16:0, 4-16:1)  (cytoplasm)
   Genes: CRD1
   Note: model.S(1588,1252) curated (PR #222)

263. CL (1-18:0, 2-16:1, 3-16:0, 4-16:1) phospholipase (1-position), mitochondrial membrane
   H2O + cardiolipin (1-18:0, 2-16:1, 3-16:0, 4-16:1) -> H+ + monolysocardiolipin (2-16:1, 3-16:0, 4-16:1) + stearate  (cytoplasm)
   Genes: CLD1

264. CL (1-18:0, 2-16:1, 3-16:0, 4-16:1) phospholipase (3-position), mitochondrial membrane
   H2O + cardiolipin (1-18:0, 2-16:1, 3-16:0, 4-16:1) -> H+ + palmitate + monolysocardiolipin (1-18:0, 2-16:1, 4-16:1)  (cytoplasm)
   Genes: CLD1

265. CL synthase (1-18:0, 2-16:1, 3-16:1, 4-16:1), mitochondrial membrane
   CDP-diacylglycerol (1-18:0, 2-16:1) + phosphatidylglycerol (1-16:1, 2-16:1) -> 2 H+ + CMP + cardiolipin (1-18:0, 2-16:1, 3-16:1, 4-16:1)  (cytoplasm)
   Genes: CRD1
   Note: model.S(1588,1253) curated (PR #222)

266. CL synthase (1-18:0, 2-16:1, 3-18:1, 4-16:1), mitochondrial membrane
   CDP-diacylglycerol (1-18:0, 2-16:1) + phosphatidylglycerol (1-18:1, 2-16:1) -> 2 H+ + CMP + cardiolipin (1-18:0, 2-16:1, 3-18:1, 4-16:1)  (cytoplasm)
   Genes: CRD1
   Note: model.S(1588,1255) curated (PR #222)

267. CL synthase (1-18:0, 2-16:1, 3-16:0, 4-18:1), mitochondrial membrane
   CDP-diacylglycerol (1-18:0, 2-16:1) + phosphatidylglycerol (1-16:0, 2-18:1) -> 2 H+ + CMP + cardiolipin (1-18:0, 2-16:1, 3-16:0, 4-18:1)  (cytoplasm)
   Genes: CRD1
   Note: model.S(1588,1256) curated (PR #222)

268. CL (1-18:0, 2-16:1, 3-16:0, 4-18:1) phospholipase (1-position), mitochondrial membrane
   H2O + cardiolipin (1-18:0, 2-16:1, 3-16:0, 4-18:1) -> H+ + monolysocardiolipin (2-16:1, 3-16:0, 4-18:1) + stearate  (cytoplasm)
   Genes: CLD1

269. CL (1-18:0, 2-16:1, 3-16:0, 4-18:1) phospholipase (3-position), mitochondrial membrane
   H2O + cardiolipin (1-18:0, 2-16:1, 3-16:0, 4-18:1) -> H+ + palmitate + monolysocardiolipin (1-18:0, 2-16:1, 4-18:1)  (cytoplasm)
   Genes: CLD1

270. CL synthase (1-18:0, 2-16:1, 3-16:1, 4-18:1), mitochondrial membrane
   CDP-diacylglycerol (1-18:0, 2-16:1) + phosphatidylglycerol (1-16:1, 2-18:1) -> 2 H+ + CMP + cardiolipin (1-18:0, 2-16:1, 3-16:1, 4-18:1)  (cytoplasm)
   Genes: CRD1
   Note: model.S(1588,1257) curated (PR #222)

271. CDP-diacylglycerol synthase (1-18:1, 2-16:1), mitochondrial membrane
   CTP + H+ + phosphatidate (1-18:1, 2-16:1) <-> diphosphate + CDP-diacylglycerol (1-18:1, 2-16:1)  (cytoplasm)
   Genes: CDS1

272. CL synthase (1-18:1, 2-16:1, 3-16:0, 4-16:1), mitochondrial membrane
   CDP-diacylglycerol (1-18:1, 2-16:1) + phosphatidylglycerol (1-16:0, 2-16:1) -> 2 H+ + CMP + cardiolipin (1-18:1, 2-16:1, 3-16:0, 4-16:1)  (cytoplasm)
   Genes: CRD1
   Note: model.S(1588,1258) curated (PR #222)

273. CL synthase (1-18:1, 2-16:1, 3-16:1, 4-16:1), mitochondrial membrane
   CDP-diacylglycerol (1-18:1, 2-16:1) + phosphatidylglycerol (1-16:1, 2-16:1) -> 2 H+ + CMP + cardiolipin (1-18:1, 2-16:1, 3-16:1, 4-16:1)  (cytoplasm)
   Genes: CRD1
   Note: model.S(1588,1259) curated (PR #222)

274. CL synthase (1-18:1, 2-16:1, 3-18:1, 4-16:1), mitochondrial membrane
   CDP-diacylglycerol (1-18:1, 2-16:1) + phosphatidylglycerol (1-18:1, 2-16:1) -> 2 H+ + CMP + cardiolipin (1-18:1, 2-16:1, 3-18:1, 4-16:1)  (cytoplasm)
   Genes: CRD1
   Note: model.S(1588,1261) curated (PR #222)

275. CL synthase (1-18:1, 2-16:1, 3-16:0, 4-18:1), mitochondrial membrane
   CDP-diacylglycerol (1-18:1, 2-16:1) + phosphatidylglycerol (1-16:0, 2-18:1) -> 2 H+ + CMP + cardiolipin (1-18:1, 2-16:1, 3-16:0, 4-18:1)  (cytoplasm)
   Genes: CRD1
   Note: model.S(1588,1262) curated (PR #222)

276. CL synthase (1-18:1, 2-16:1, 3-16:1, 4-18:1), mitochondrial membrane
   CDP-diacylglycerol (1-18:1, 2-16:1) + phosphatidylglycerol (1-16:1, 2-18:1) -> 2 H+ + CMP + cardiolipin (1-18:1, 2-16:1, 3-16:1, 4-18:1)  (cytoplasm)
   Genes: CRD1
   Note: model.S(1588,1263) curated (PR #222)

277. CDP-diacylglycerol synthase (1-16:0, 2-18:1), mitochondrial membrane
   CTP + H+ + phosphatidate (1-16:0, 2-18:1) <-> diphosphate + CDP-diacylglycerol (1-16:0, 2-18:1)  (cytoplasm)
   Genes: CDS1

278. CL synthase (1-16:0, 2-18:1, 3-16:0, 4-16:1), mitochondrial membrane
   CDP-diacylglycerol (1-16:0, 2-18:1) + phosphatidylglycerol (1-16:0, 2-16:1) -> 2 H+ + CMP + cardiolipin (1-16:0, 2-18:1, 3-16:0, 4-16:1)  (cytoplasm)
   Genes: CRD1
   Note: model.S(1588,1264) curated (PR #222)

279. CL (1-16:0, 2-18:1, 3-16:0, 4-16:1) phospholipase (1-position), mitochondrial membrane
   H2O + cardiolipin (1-16:0, 2-18:1, 3-16:0, 4-16:1) -> H+ + palmitate + monolysocardiolipin (2-18:1, 3-16:0, 4-16:1)  (cytoplasm)
   Genes: CLD1

280. CL (1-16:0, 2-18:1, 3-16:0, 4-16:1) phospholipase (3-position), mitochondrial membrane
   H2O + cardiolipin (1-16:0, 2-18:1, 3-16:0, 4-16:1) -> H+ + palmitate + monolysocardiolipin (1-16:0, 2-18:1, 4-16:1)  (cytoplasm)
   Genes: CLD1

281. CL synthase (1-16:0, 2-18:1, 3-16:1, 4-16:1), mitochondrial membrane
   CDP-diacylglycerol (1-16:0, 2-18:1) + phosphatidylglycerol (1-16:1, 2-16:1) -> 2 H+ + CMP + cardiolipin (1-16:0, 2-18:1, 3-16:1, 4-16:1)  (cytoplasm)
   Genes: CRD1
   Note: model.S(1588,1265) curated (PR #222)

282. CL synthase (1-16:0, 2-18:1, 3-18:1, 4-16:1), mitochondrial membrane
   CDP-diacylglycerol (1-16:0, 2-18:1) + phosphatidylglycerol (1-18:1, 2-16:1) -> 2 H+ + CMP + cardiolipin (1-16:0, 2-18:1, 3-18:1, 4-16:1)  (cytoplasm)
   Genes: CRD1
   Note: model.S(1588,1267) curated (PR #222)

283. CL synthase (1-16:0, 2-18:1, 3-16:0, 4-18:1), mitochondrial membrane
   CDP-diacylglycerol (1-16:0, 2-18:1) + phosphatidylglycerol (1-16:0, 2-18:1) -> 2 H+ + CMP + cardiolipin (1-16:0, 2-18:1, 3-16:0, 4-18:1)  (cytoplasm)
   Genes: CRD1
   Note: model.S(1588,1268) curated (PR #222)

284. CL (1-16:0, 2-18:1, 3-16:0, 4-18:1) phospholipase (1-position), mitochondrial membrane
   H2O + cardiolipin (1-16:0, 2-18:1, 3-16:0, 4-18:1) -> H+ + palmitate + monolysocardiolipin (2-18:1, 3-16:0, 4-18:1)  (cytoplasm)
   Genes: CLD1

285. CL (1-16:0, 2-18:1, 3-16:0, 4-18:1) phospholipase (3-position), mitochondrial membrane
   H2O + cardiolipin (1-16:0, 2-18:1, 3-16:0, 4-18:1) -> H+ + palmitate + monolysocardiolipin (1-16:0, 2-18:1, 4-18:1)  (cytoplasm)
   Genes: CLD1

286. CL synthase (1-16:0, 2-18:1, 3-16:1, 4-18:1), mitochondrial membrane
   CDP-diacylglycerol (1-16:0, 2-18:1) + phosphatidylglycerol (1-16:1, 2-18:1) -> 2 H+ + CMP + cardiolipin (1-16:0, 2-18:1, 3-16:1, 4-18:1)  (cytoplasm)
   Genes: CRD1
   Note: model.S(1588,1269) curated (PR #222)

287. CDP-diacylglycerol synthase (1-16:1, 2-18:1), mitochondrial membrane
   CTP + H+ + phosphatidate (1-16:1, 2-18:1) <-> diphosphate + CDP-diacylglycerol (1-16:1, 2-18:1)  (cytoplasm)
   Genes: CDS1

288. CL synthase (1-16:1, 2-18:1, 3-16:0, 4-16:1), mitochondrial membrane
   CDP-diacylglycerol (1-16:1, 2-18:1) + phosphatidylglycerol (1-16:0, 2-16:1) -> 2 H+ + CMP + cardiolipin (1-16:1, 2-18:1, 3-16:0, 4-16:1)  (cytoplasm)
   Genes: CRD1
   Note: model.S(1588,1270) curated (PR #222)

289. CL synthase (1-16:1, 2-18:1, 3-16:1, 4-16:1), mitochondrial membrane
   CDP-diacylglycerol (1-16:1, 2-18:1) + phosphatidylglycerol (1-16:1, 2-16:1) -> 2 H+ + CMP + cardiolipin (1-16:1, 2-18:1, 3-16:1, 4-16:1)  (cytoplasm)
   Genes: CRD1
   Note: model.S(1588,1271) curated (PR #222)

290. CL synthase (1-16:1, 2-18:1, 3-18:1, 4-16:1), mitochondrial membrane
   CDP-diacylglycerol (1-16:1, 2-18:1) + phosphatidylglycerol (1-18:1, 2-16:1) -> 2 H+ + CMP + cardiolipin (1-16:1, 2-18:1, 3-18:1, 4-16:1)  (cytoplasm)
   Genes: CRD1
   Note: model.S(1588,1273) curated (PR #222)

291. CL synthase (1-16:1, 2-18:1, 3-16:0, 4-18:1), mitochondrial membrane
   CDP-diacylglycerol (1-16:1, 2-18:1) + phosphatidylglycerol (1-16:0, 2-18:1) -> 2 H+ + CMP + cardiolipin (1-16:1, 2-18:1, 3-16:0, 4-18:1)  (cytoplasm)
   Genes: CRD1
   Note: model.S(1588,1274) curated (PR #222)

292. CL synthase (1-16:1, 2-18:1, 3-16:1, 4-18:1), mitochondrial membrane
   CDP-diacylglycerol (1-16:1, 2-18:1) + phosphatidylglycerol (1-16:1, 2-18:1) -> 2 H+ + CMP + cardiolipin (1-16:1, 2-18:1, 3-16:1, 4-18:1)  (cytoplasm)
   Genes: CRD1
   Note: model.S(1588,1275) curated (PR #222)

293. PS decarboxylase (1-16:0, 2-16:1), mitochondrial membrane
   phosphatidyl-L-serine (1-16:0, 2-16:1) -> CO2 + phosphatidylethanolamine (1-16:0, 2-16:1)  (cytoplasm)
   Genes: PSD1
   Note: model.S(1588,1156) curated (PR #222)

294. PS decarboxylase (1-16:1, 2-16:1), mitochondrial membrane
   phosphatidyl-L-serine (1-16:1, 2-16:1) -> CO2 + phosphatidylethanolamine (1-16:1, 2-16:1)  (cytoplasm)
   Genes: PSD1
   Note: model.S(1588,1157) curated (PR #222)

295. PS decarboxylase (1-18:0, 2-16:1), mitochondrial membrane
   phosphatidyl-L-serine (1-18:0, 2-16:1) -> CO2 + phosphatidylethanolamine (1-18:0, 2-16:1)  (cytoplasm)
   Genes: PSD1
   Note: model.S(1588,1158) curated (PR #222)

296. PS decarboxylase (1-18:1, 2-16:1), mitochondrial membrane
   phosphatidyl-L-serine (1-18:1, 2-16:1) -> CO2 + phosphatidylethanolamine (1-18:1, 2-16:1)  (cytoplasm)
   Genes: PSD1
   Note: model.S(1588,1159) curated (PR #222)

297. PS decarboxylase (1-16:0, 2-18:1), mitochondrial membrane
   phosphatidyl-L-serine (1-16:0, 2-18:1) -> CO2 + phosphatidylethanolamine (1-16:0, 2-18:1)  (cytoplasm)
   Genes: PSD1
   Note: model.S(1588,1160) curated (PR #222)

298. PS decarboxylase (1-16:1, 2-18:1), mitochondrial membrane
   phosphatidyl-L-serine (1-16:1, 2-18:1) -> CO2 + phosphatidylethanolamine (1-16:1, 2-18:1)  (cytoplasm)
   Genes: PSD1
   Note: model.S(1588,1161) curated (PR #222)

299. PS decarboxylase (1-18:0, 2-18:1), mitochondrial membrane
   phosphatidyl-L-serine (1-18:0, 2-18:1) -> CO2 + phosphatidylethanolamine (1-18:0, 2-18:1)  (cytoplasm)
   Genes: PSD1
   Note: model.S(1588,1162) curated (PR #222)

300. PS decarboxylase (1-18:1, 2-18:1), mitochondrial membrane
   phosphatidyl-L-serine (1-18:1, 2-18:1) -> CO2 + phosphatidylethanolamine (1-18:1, 2-18:1)  (cytoplasm)
   Genes: PSD1
   Note: model.S(1588,1163) curated (PR #222)

301. DAG kinase (1-16:0, 2-16:1), ER membrane
   H+ + diglyceride (1-16:0, 2-16:1) + CTP -> phosphatidate (1-16:0, 2-16:1) + CDP  (cytoplasm)
   Genes: DGK1
   Note: model.S(1281,1204) curated (PR #222)

302. CDP-diacylglycerol synthase (1-16:0, 2-16:1), ER membrane
   H+ + phosphatidate (1-16:0, 2-16:1) + CTP <-> diphosphate + CDP-diacylglycerol (1-16:0, 2-16:1)  (cytoplasm)
   Genes: CDS1

303. PS synthase (1-16:0, 2-16:1), ER membrane
   CDP-diacylglycerol (1-16:0, 2-16:1) + L-serine -> 2 H+ + CMP + phosphatidyl-L-serine (1-16:0, 2-16:1)  (cytoplasm)
   Genes: CHO1
   Note: model.S(1281,1138) curated (PR #222)

304. DAG kinase (1-16:1, 2-16:1), ER membrane
   H+ + diglyceride (1-16:1, 2-16:1) + CTP -> phosphatidate (1-16:1, 2-16:1) + CDP  (cytoplasm)
   Genes: DGK1
   Note: model.S(1281,1205) curated (PR #222)

305. CDP-diacylglycerol synthase (1-16:1, 2-16:1), ER membrane
   H+ + phosphatidate (1-16:1, 2-16:1) + CTP <-> diphosphate + CDP-diacylglycerol (1-16:1, 2-16:1)  (cytoplasm)
   Genes: CDS1

306. PS synthase (1-16:1, 2-16:1), ER membrane
   CDP-diacylglycerol (1-16:1, 2-16:1) + L-serine -> 2 H+ + CMP + phosphatidyl-L-serine (1-16:1, 2-16:1)  (cytoplasm)
   Genes: CHO1
   Note: model.S(1281,1139) curated (PR #222)

307. DAG kinase (1-18:0, 2-16:1), ER membrane
   H+ + diglyceride (1-18:0, 2-16:1) + CTP -> phosphatidate (1-18:0, 2-16:1) + CDP  (cytoplasm)
   Genes: DGK1
   Note: model.S(1281,1206) curated (PR #222)

308. CDP-diacylglycerol synthase (1-18:0, 2-16:1), ER membrane
   H+ + phosphatidate (1-18:0, 2-16:1) + CTP <-> diphosphate + CDP-diacylglycerol (1-18:0, 2-16:1)  (cytoplasm)
   Genes: CDS1

309. PS synthase (1-18:0, 2-16:1), ER membrane
   CDP-diacylglycerol (1-18:0, 2-16:1) + L-serine -> 2 H+ + CMP + phosphatidyl-L-serine (1-18:0, 2-16:1)  (cytoplasm)
   Genes: CHO1
   Note: model.S(1281,1140) curated (PR #222)

310. DAG kinase (1-18:1, 2-16:1), ER membrane
   H+ + diglyceride (1-18:1, 2-16:1) + CTP -> phosphatidate (1-18:1, 2-16:1) + CDP  (cytoplasm)
   Genes: DGK1
   Note: model.S(1281,1207) curated (PR #222)

311. CDP-diacylglycerol synthase (1-18:1, 2-16:1), ER membrane
   H+ + phosphatidate (1-18:1, 2-16:1) + CTP <-> diphosphate + CDP-diacylglycerol (1-18:1, 2-16:1)  (cytoplasm)
   Genes: CDS1

312. PS synthase (1-18:1, 2-16:1), ER membrane
   CDP-diacylglycerol (1-18:1, 2-16:1) + L-serine -> 2 H+ + CMP + phosphatidyl-L-serine (1-18:1, 2-16:1)  (cytoplasm)
   Genes: CHO1
   Note: model.S(1281,1141) curated (PR #222)

313. DAG kinase (1-16:0, 2-18:1), ER membrane
   H+ + diglyceride (1-16:0, 2-18:1) + CTP -> phosphatidate (1-16:0, 2-18:1) + CDP  (cytoplasm)
   Genes: DGK1
   Note: model.S(1281,1208) curated (PR #222)

314. CDP-diacylglycerol synthase (1-16:0, 2-18:1), ER membrane
   H+ + phosphatidate (1-16:0, 2-18:1) + CTP <-> diphosphate + CDP-diacylglycerol (1-16:0, 2-18:1)  (cytoplasm)
   Genes: CDS1

315. PS synthase (1-16:0, 2-18:1), ER membrane
   CDP-diacylglycerol (1-16:0, 2-18:1) + L-serine -> 2 H+ + CMP + phosphatidyl-L-serine (1-16:0, 2-18:1)  (cytoplasm)
   Genes: CHO1
   Note: model.S(1281,1142) curated (PR #222)

316. DAG kinase (1-16:1, 2-18:1), ER membrane
   H+ + diglyceride (1-16:1, 2-18:1) + CTP -> phosphatidate (1-16:1, 2-18:1) + CDP  (cytoplasm)
   Genes: DGK1
   Note: model.S(1281,1209) curated (PR #222)

317. CDP-diacylglycerol synthase (1-16:1, 2-18:1), ER membrane
   H+ + phosphatidate (1-16:1, 2-18:1) + CTP <-> diphosphate + CDP-diacylglycerol (1-16:1, 2-18:1)  (cytoplasm)
   Genes: CDS1

318. PS synthase (1-16:1, 2-18:1), ER membrane
   CDP-diacylglycerol (1-16:1, 2-18:1) + L-serine -> 2 H+ + CMP + phosphatidyl-L-serine (1-16:1, 2-18:1)  (cytoplasm)
   Genes: CHO1
   Note: model.S(1281,1143) curated (PR #222)

319. DAG kinase (1-18:0, 2-18:1), ER membrane
   H+ + diglyceride (1-18:0, 2-18:1) + CTP -> phosphatidate (1-18:0, 2-18:1) + CDP  (cytoplasm)
   Genes: DGK1
   Note: model.S(1281,1210) curated (PR #222)

320. CDP-diacylglycerol synthase (1-18:0, 2-18:1), ER membrane
   H+ + phosphatidate (1-18:0, 2-18:1) + CTP <-> diphosphate + CDP-diacylglycerol (1-18:0, 2-18:1)  (cytoplasm)
   Genes: CDS1

321. PS synthase (1-18:0, 2-18:1), ER membrane
   CDP-diacylglycerol (1-18:0, 2-18:1) + L-serine -> 2 H+ + CMP + phosphatidyl-L-serine (1-18:0, 2-18:1)  (cytoplasm)
   Genes: CHO1
   Note: model.S(1281,1144) curated (PR #222)

322. DAG kinase (1-18:1, 2-18:1), ER membrane
   H+ + diglyceride (1-18:1, 2-18:1) + CTP -> phosphatidate (1-18:1, 2-18:1) + CDP  (cytoplasm)
   Genes: DGK1
   Note: model.S(1281,1211) curated (PR #222)

323. CDP-diacylglycerol synthase (1-18:1, 2-18:1), ER membrane
   H+ + phosphatidate (1-18:1, 2-18:1) + CTP <-> diphosphate + CDP-diacylglycerol (1-18:1, 2-18:1)  (cytoplasm)
   Genes: CDS1

324. PS synthase (1-18:1, 2-18:1), ER membrane
   CDP-diacylglycerol (1-18:1, 2-18:1) + L-serine -> 2 H+ + CMP + phosphatidyl-L-serine (1-18:1, 2-18:1)  (cytoplasm)
   Genes: CHO1
   Note: model.S(1281,1145) curated (PR #222)

325. ethanolaminephosphotransferase (1-16:0, 2-16:1), ER membrane
   diglyceride (1-16:0, 2-16:1) + CDP-ethanolamine -> H+ + CMP + phosphatidylethanolamine (1-16:0, 2-16:1)  (cytoplasm)
   Genes: EPT1

326. PE methyltransferase (1-16:0, 2-16:1), ER membrane
   phosphatidylethanolamine (1-16:0, 2-16:1) + S-adenosyl-L-methionine -> H+ + S-adenosyl-L-homocysteine + phosphatidyl-N-methylethanolamine (1-16:0, 2-16:1)  (cytoplasm)
   Genes: CHO2 or OPI3

327. phosphatidyl-N-methylethanolamine methyltransferase (1-16:0, 2-16:1), ER membrane
   S-adenosyl-L-methionine + phosphatidyl-N-methylethanolamine (1-16:0, 2-16:1) -> H+ + S-adenosyl-L-homocysteine + phosphatidyl-N,N-dimethylethanolamine (1-16:0, 2-16:1)  (cytoplasm)
   Genes: OPI3

328. phosphatidyl-N,N-dimethylethanolamine methyltransferase (1-16:0, 2-16:1), ER membrane
   S-adenosyl-L-methionine + phosphatidyl-N,N-dimethylethanolamine (1-16:0, 2-16:1) -> H+ + S-adenosyl-L-homocysteine + phosphatidylcholine (1-16:0, 2-16:1)  (cytoplasm)
   Genes: OPI3

329. ethanolaminephosphotransferase (1-16:1, 2-16:1), ER membrane
   diglyceride (1-16:1, 2-16:1) + CDP-ethanolamine -> H+ + CMP + phosphatidylethanolamine (1-16:1, 2-16:1)  (cytoplasm)
   Genes: EPT1

330. PE methyltransferase (1-16:1, 2-16:1), ER membrane
   S-adenosyl-L-methionine + phosphatidylethanolamine (1-16:1, 2-16:1) -> H+ + S-adenosyl-L-homocysteine + phosphatidyl-N-methylethanolamine (1-16:1, 2-16:1)  (cytoplasm)
   Genes: CHO2 or OPI3

331. phosphatidyl-N-methylethanolamine methyltransferase (1-16:1, 2-16:1), ER membrane
   S-adenosyl-L-methionine + phosphatidyl-N-methylethanolamine (1-16:1, 2-16:1) -> H+ + S-adenosyl-L-homocysteine + phosphatidyl-N,N-dimethylethanolamine (1-16:1, 2-16:1)  (cytoplasm)
   Genes: OPI3

332. phosphatidyl-N,N-dimethylethanolamine methyltransferase (1-16:1, 2-16:1), ER membrane
   S-adenosyl-L-methionine + phosphatidyl-N,N-dimethylethanolamine (1-16:1, 2-16:1) -> H+ + S-adenosyl-L-homocysteine + phosphatidylcholine (1-16:1, 2-16:1)  (cytoplasm)
   Genes: OPI3

333. ethanolaminephosphotransferase (1-18:0, 2-16:1), ER membrane
   diglyceride (1-18:0, 2-16:1) + CDP-ethanolamine -> H+ + CMP + phosphatidylethanolamine (1-18:0, 2-16:1)  (cytoplasm)
   Genes: EPT1

334. PE methyltransferase (1-18:0, 2-16:1), ER membrane
   S-adenosyl-L-methionine + phosphatidylethanolamine (1-18:0, 2-16:1) -> H+ + S-adenosyl-L-homocysteine + phosphatidyl-N-methylethanolamine (1-18:0, 2-16:1)  (cytoplasm)
   Genes: CHO2 or OPI3

335. phosphatidyl-N-methylethanolamine methyltransferase (1-18:0, 2-16:1), ER membrane
   S-adenosyl-L-methionine + phosphatidyl-N-methylethanolamine (1-18:0, 2-16:1) -> H+ + S-adenosyl-L-homocysteine + phosphatidyl-N,N-dimethylethanolamine (1-18:0, 2-16:1)  (cytoplasm)
   Genes: OPI3

336. phosphatidyl-N,N-dimethylethanolamine methyltransferase (1-18:0, 2-16:1), ER membrane
   S-adenosyl-L-methionine + phosphatidyl-N,N-dimethylethanolamine (1-18:0, 2-16:1) -> H+ + S-adenosyl-L-homocysteine + phosphatidylcholine (1-18:0, 2-16:1)  (cytoplasm)
   Genes: OPI3

337. ethanolaminephosphotransferase (1-18:1, 2-16:1), ER membrane
   diglyceride (1-18:1, 2-16:1) + CDP-ethanolamine -> H+ + CMP + phosphatidylethanolamine (1-18:1, 2-16:1)  (cytoplasm)
   Genes: EPT1

338. PE methyltransferase (1-18:1, 2-16:1), ER membrane
   S-adenosyl-L-methionine + phosphatidylethanolamine (1-18:1, 2-16:1) -> H+ + S-adenosyl-L-homocysteine + phosphatidyl-N-methylethanolamine (1-18:1, 2-16:1)  (cytoplasm)
   Genes: CHO2 or OPI3

339. phosphatidyl-N-methylethanolamine methyltransferase (1-18:1, 2-16:1), ER membrane
   S-adenosyl-L-methionine + phosphatidyl-N-methylethanolamine (1-18:1, 2-16:1) -> H+ + S-adenosyl-L-homocysteine + phosphatidyl-N,N-dimethylethanolamine (1-18:1, 2-16:1)  (cytoplasm)
   Genes: OPI3

340. phosphatidyl-N,N-dimethylethanolamine methyltransferase (1-18:1, 2-16:1), ER membrane
   S-adenosyl-L-methionine + phosphatidyl-N,N-dimethylethanolamine (1-18:1, 2-16:1) -> H+ + S-adenosyl-L-homocysteine + phosphatidylcholine (1-18:1, 2-16:1)  (cytoplasm)
   Genes: OPI3

341. ethanolaminephosphotransferase (1-16:0, 2-18:1), ER membrane
   diglyceride (1-16:0, 2-18:1) + CDP-ethanolamine -> H+ + CMP + phosphatidylethanolamine (1-16:0, 2-18:1)  (cytoplasm)
   Genes: EPT1

342. PE methyltransferase (1-16:0, 2-18:1), ER membrane
   S-adenosyl-L-methionine + phosphatidylethanolamine (1-16:0, 2-18:1) -> H+ + S-adenosyl-L-homocysteine + phosphatidyl-N-methylethanolamine (1-16:0, 2-18:1)  (cytoplasm)
   Genes: CHO2 or OPI3

343. phosphatidyl-N-methylethanolamine methyltransferase (1-16:0, 2-18:1), ER membrane
   S-adenosyl-L-methionine + phosphatidyl-N-methylethanolamine (1-16:0, 2-18:1) -> H+ + S-adenosyl-L-homocysteine + phosphatidyl-N,N-dimethylethanolamine (1-16:0, 2-18:1)  (cytoplasm)
   Genes: OPI3

344. phosphatidyl-N,N-dimethylethanolamine methyltransferase (1-16:0, 2-18:1), ER membrane
   S-adenosyl-L-methionine + phosphatidyl-N,N-dimethylethanolamine (1-16:0, 2-18:1) -> H+ + S-adenosyl-L-homocysteine + phosphatidylcholine (1-16:0, 2-18:1)  (cytoplasm)
   Genes: OPI3

345. ethanolaminephosphotransferase (1-16:1, 2-18:1), ER membrane
   diglyceride (1-16:1, 2-18:1) + CDP-ethanolamine -> H+ + CMP + phosphatidylethanolamine (1-16:1, 2-18:1)  (cytoplasm)
   Genes: EPT1

346. PE methyltransferase (1-16:1, 2-18:1), ER membrane
   S-adenosyl-L-methionine + phosphatidylethanolamine (1-16:1, 2-18:1) -> H+ + S-adenosyl-L-homocysteine + phosphatidyl-N-methylethanolamine (1-16:1, 2-18:1)  (cytoplasm)
   Genes: CHO2 or OPI3

347. phosphatidyl-N-methylethanolamine methyltransferase (1-16:1, 2-18:1), ER membrane
   S-adenosyl-L-methionine + phosphatidyl-N-methylethanolamine (1-16:1, 2-18:1) -> H+ + S-adenosyl-L-homocysteine + phosphatidyl-N,N-dimethylethanolamine (1-16:1, 2-18:1)  (cytoplasm)
   Genes: OPI3

348. phosphatidyl-N,N-dimethylethanolamine methyltransferase (1-16:1, 2-18:1), ER membrane
   S-adenosyl-L-methionine + phosphatidyl-N,N-dimethylethanolamine (1-16:1, 2-18:1) -> H+ + S-adenosyl-L-homocysteine + phosphatidylcholine (1-16:1, 2-18:1)  (cytoplasm)
   Genes: OPI3

349. ethanolaminephosphotransferase (1-18:0, 2-18:1), ER membrane
   diglyceride (1-18:0, 2-18:1) + CDP-ethanolamine -> H+ + CMP + phosphatidylethanolamine (1-18:0, 2-18:1)  (cytoplasm)
   Genes: EPT1

350. PE methyltransferase (1-18:0, 2-18:1), ER membrane
   S-adenosyl-L-methionine + phosphatidylethanolamine (1-18:0, 2-18:1) -> H+ + S-adenosyl-L-homocysteine + phosphatidyl-N-methylethanolamine (1-18:0, 2-18:1)  (cytoplasm)
   Genes: CHO2 or OPI3

351. phosphatidyl-N-methylethanolamine methyltransferase (1-18:0, 2-18:1), ER membrane
   S-adenosyl-L-methionine + phosphatidyl-N-methylethanolamine (1-18:0, 2-18:1) -> H+ + S-adenosyl-L-homocysteine + phosphatidyl-N,N-dimethylethanolamine (1-18:0, 2-18:1)  (cytoplasm)
   Genes: OPI3

352. phosphatidyl-N,N-dimethylethanolamine methyltransferase (1-18:0, 2-18:1), ER membrane
   S-adenosyl-L-methionine + phosphatidyl-N,N-dimethylethanolamine (1-18:0, 2-18:1) -> H+ + S-adenosyl-L-homocysteine + phosphatidylcholine (1-18:0, 2-18:1)  (cytoplasm)
   Genes: OPI3

353. ethanolaminephosphotransferase (1-18:1, 2-18:1), ER membrane
   diglyceride (1-18:1, 2-18:1) + CDP-ethanolamine -> H+ + CMP + phosphatidylethanolamine (1-18:1, 2-18:1)  (cytoplasm)
   Genes: EPT1

354. PE methyltransferase (1-18:1, 2-18:1), ER membrane
   S-adenosyl-L-methionine + phosphatidylethanolamine (1-18:1, 2-18:1) -> H+ + S-adenosyl-L-homocysteine + phosphatidyl-N-methylethanolamine (1-18:1, 2-18:1)  (cytoplasm)
   Genes: CHO2 or OPI3

355. phosphatidyl-N-methylethanolamine methyltransferase (1-18:1, 2-18:1), ER membrane
   S-adenosyl-L-methionine + phosphatidyl-N-methylethanolamine (1-18:1, 2-18:1) -> H+ + S-adenosyl-L-homocysteine + phosphatidyl-N,N-dimethylethanolamine (1-18:1, 2-18:1)  (cytoplasm)
   Genes: OPI3

356. phosphatidyl-N,N-dimethylethanolamine methyltransferase (1-18:1, 2-18:1), ER membrane
   S-adenosyl-L-methionine + phosphatidyl-N,N-dimethylethanolamine (1-18:1, 2-18:1) -> H+ + S-adenosyl-L-homocysteine + phosphatidylcholine (1-18:1, 2-18:1)  (cytoplasm)
   Genes: OPI3

357. cholinephosphotransferase (1-16:0, 2-16:1), ER membrane
   diglyceride (1-16:0, 2-16:1) + CDP-choline -> H+ + CMP + phosphatidylcholine (1-16:0, 2-16:1)  (cytoplasm)
   Genes: EPT1 or CPT1

358. cholinephosphotransferase (1-16:1, 2-16:1), ER membrane
   diglyceride (1-16:1, 2-16:1) + CDP-choline -> H+ + CMP + phosphatidylcholine (1-16:1, 2-16:1)  (cytoplasm)
   Genes: EPT1 or CPT1

359. cholinephosphotransferase (1-18:0, 2-16:1), ER membrane
   diglyceride (1-18:0, 2-16:1) + CDP-choline -> H+ + CMP + phosphatidylcholine (1-18:0, 2-16:1)  (cytoplasm)
   Genes: EPT1 or CPT1

360. cholinephosphotransferase (1-18:1, 2-16:1), ER membrane
   diglyceride (1-18:1, 2-16:1) + CDP-choline -> H+ + CMP + phosphatidylcholine (1-18:1, 2-16:1)  (cytoplasm)
   Genes: EPT1 or CPT1

361. cholinephosphotransferase (1-16:0, 2-18:1), ER membrane
   diglyceride (1-16:0, 2-18:1) + CDP-choline -> H+ + CMP + phosphatidylcholine (1-16:0, 2-18:1)  (cytoplasm)
   Genes: EPT1 or CPT1

362. cholinephosphotransferase (1-16:1, 2-18:1), ER membrane
   diglyceride (1-16:1, 2-18:1) + CDP-choline -> H+ + CMP + phosphatidylcholine (1-16:1, 2-18:1)  (cytoplasm)
   Genes: EPT1 or CPT1

363. cholinephosphotransferase (1-18:0, 2-18:1), ER membrane
   diglyceride (1-18:0, 2-18:1) + CDP-choline -> H+ + CMP + phosphatidylcholine (1-18:0, 2-18:1)  (cytoplasm)
   Genes: EPT1 or CPT1

364. cholinephosphotransferase (1-18:1, 2-18:1), ER membrane
   diglyceride (1-18:1, 2-18:1) + CDP-choline -> H+ + CMP + phosphatidylcholine (1-18:1, 2-18:1)  (cytoplasm)
   Genes: EPT1 or CPT1

365. LPC phospholipase B (16:1), ER membrane
   H2O + 1-acylglycerophosphocholine (16:1) -> H+ + palmitoleate + sn-glycero-3-phosphocholine  (cytoplasm)
   Genes: NTE1

366. PC phospholipase B (1-16:0, 2-16:1), cell envelope
   phosphatidylcholine (1-16:0, 2-16:1) + H2O -> H+ + 1-acylglycerophosphocholine (16:0) + palmitoleate  (cytoplasm)
   Genes: PLB1

367. LPC phospholipase B (16:0), cell envelope
   H2O + 1-acylglycerophosphocholine (16:0) -> H+ + sn-glycero-3-phosphocholine + palmitate  (cytoplasm)
   Genes: PLB1

368. PC phospholipase B (1-16:1, 2-16:1), cell envelope
   H2O + phosphatidylcholine (1-16:1, 2-16:1) -> H+ + palmitoleate + 1-acylglycerophosphocholine (16:1)  (cytoplasm)
   Genes: PLB1

369. LPC phospholipase B (16:1), cell envelope
   H2O + 1-acylglycerophosphocholine (16:1) -> H+ + sn-glycero-3-phosphocholine + palmitoleate  (cytoplasm)
   Genes: PLB1

370. PC phospholipase B (1-18:0, 2-16:1), cell envelope
   H2O + phosphatidylcholine (1-18:0, 2-16:1) -> H+ + palmitoleate + 1-acylglycerophosphocholine (18:0)  (cytoplasm)
   Genes: PLB1

371. LPC phospholipase B (18:0), cell envelope
   H2O + 1-acylglycerophosphocholine (18:0) -> H+ + sn-glycero-3-phosphocholine + stearate  (cytoplasm)
   Genes: PLB1

372. PC phospholipase B (1-18:1, 2-16:1), cell envelope
   H2O + phosphatidylcholine (1-18:1, 2-16:1) -> H+ + palmitoleate + 1-acylglycerophosphocholine (18:1)  (cytoplasm)
   Genes: PLB1

373. LPC phospholipase B (18:1), cell envelope
   H2O + 1-acylglycerophosphocholine (18:1) -> H+ + sn-glycero-3-phosphocholine + oleate  (cytoplasm)
   Genes: PLB1

374. PC phospholipase B (1-16:0, 2-18:1), cell envelope
   H2O + phosphatidylcholine (1-16:0, 2-18:1) -> H+ + 1-acylglycerophosphocholine (16:0) + oleate  (cytoplasm)
   Genes: PLB1

375. PC phospholipase B (1-16:1, 2-18:1), cell envelope
   H2O + phosphatidylcholine (1-16:1, 2-18:1) -> H+ + 1-acylglycerophosphocholine (16:1) + oleate  (cytoplasm)
   Genes: PLB1

376. PC phospholipase B (1-18:0, 2-18:1), cell envelope
   H2O + phosphatidylcholine (1-18:0, 2-18:1) -> H+ + 1-acylglycerophosphocholine (18:0) + oleate  (cytoplasm)
   Genes: PLB1

377. PC phospholipase B (1-18:1, 2-18:1), cell envelope
   H2O + phosphatidylcholine (1-18:1, 2-18:1) -> H+ + 1-acylglycerophosphocholine (18:1) + oleate  (cytoplasm)
   Genes: PLB1

378. PE phospholipase B (1-16:0, 2-16:1), cell envelope
   H2O + phosphatidylethanolamine (1-16:0, 2-16:1) -> H+ + palmitoleate + 1-acylglycerophosphoethanolamine (16:0)  (cytoplasm)
   Genes: PLB2 or PLB1

379. LPE phospholipase B (16:0), cell envelope
   H2O + 1-acylglycerophosphoethanolamine (16:0) -> H+ + palmitate + sn-glycero-3-phosphoethanolamine  (cytoplasm)
   Genes: PLB2 or PLB1

380. PE phospholipase B (1-16:1, 2-16:1), cell envelope
   H2O + phosphatidylethanolamine (1-16:1, 2-16:1) -> H+ + palmitoleate + 1-acylglycerophosphoethanolamine (16:1)  (cytoplasm)
   Genes: PLB2 or PLB1

381. LPE phospholipase B (16:1), cell envelope
   H2O + 1-acylglycerophosphoethanolamine (16:1) -> H+ + palmitoleate + sn-glycero-3-phosphoethanolamine  (cytoplasm)
   Genes: PLB2 or PLB1

382. PE phospholipase B (1-18:0, 2-16:1), cell envelope
   H2O + phosphatidylethanolamine (1-18:0, 2-16:1) -> H+ + palmitoleate + 1-acylglycerophosphoethanolamine (18:0)  (cytoplasm)
   Genes: PLB2 or PLB1

383. LPE phospholipase B (18:0), cell envelope
   H2O + 1-acylglycerophosphoethanolamine (18:0) -> H+ + stearate + sn-glycero-3-phosphoethanolamine  (cytoplasm)
   Genes: PLB2 or PLB1

384. PE phospholipase B (1-18:1, 2-16:1), cell envelope
   H2O + phosphatidylethanolamine (1-18:1, 2-16:1) -> H+ + palmitoleate + 1-acylglycerophosphoethanolamine (18:1)  (cytoplasm)
   Genes: PLB2 or PLB1

385. LPE phospholipase B (18:1), cell envelope
   H2O + 1-acylglycerophosphoethanolamine (18:1) -> H+ + oleate + sn-glycero-3-phosphoethanolamine  (cytoplasm)
   Genes: PLB2 or PLB1

386. PE phospholipase B (1-16:0, 2-18:1), cell envelope
   H2O + phosphatidylethanolamine (1-16:0, 2-18:1) -> H+ + oleate + 1-acylglycerophosphoethanolamine (16:0)  (cytoplasm)
   Genes: PLB2 or PLB1

387. PE phospholipase B (1-16:1, 2-18:1), cell envelope
   H2O + phosphatidylethanolamine (1-16:1, 2-18:1) -> H+ + oleate + 1-acylglycerophosphoethanolamine (16:1)  (cytoplasm)
   Genes: PLB2 or PLB1

388. PE phospholipase B (1-18:0, 2-18:1), cell envelope
   H2O + phosphatidylethanolamine (1-18:0, 2-18:1) -> H+ + oleate + 1-acylglycerophosphoethanolamine (18:0)  (cytoplasm)
   Genes: PLB2 or PLB1

389. PE phospholipase B (1-18:1, 2-18:1), cell envelope
   H2O + phosphatidylethanolamine (1-18:1, 2-18:1) -> H+ + oleate + 1-acylglycerophosphoethanolamine (18:1)  (cytoplasm)
   Genes: PLB2 or PLB1

390. PG phospholipase C (1-16:0, 2-16:1), mitochondrial membrane
   H2O + phosphatidylglycerol (1-16:0, 2-16:1) -> 2 H+ + glycerol 3-phosphate + diglyceride (1-16:0, 2-16:1)  (cytoplasm)
   Genes: PGC1
   Note: model.S(1588,1772) curated (PR #222)

391. PG phospholipase C (1-16:1, 2-16:1), mitochondrial membrane
   H2O + phosphatidylglycerol (1-16:1, 2-16:1) -> 2 H+ + glycerol 3-phosphate + diglyceride (1-16:1, 2-16:1)  (cytoplasm)
   Genes: PGC1
   Note: model.S(1588,1773) curated (PR #222)

392. PG phospholipase C (1-18:1, 2-16:1), mitochondrial membrane
   H2O + phosphatidylglycerol (1-18:1, 2-16:1) -> 2 H+ + glycerol 3-phosphate + diglyceride (1-18:1, 2-16:1)  (cytoplasm)
   Genes: PGC1
   Note: model.S(1588,1775) curated (PR #222)

393. PG phospholipase C (1-16:0, 2-18:1), mitochondrial membrane
   H2O + phosphatidylglycerol (1-16:0, 2-18:1) -> 2 H+ + glycerol 3-phosphate + diglyceride (1-16:0, 2-18:1)  (cytoplasm)
   Genes: PGC1
   Note: model.S(1588,1776) curated (PR #222)

394. PG phospholipase C (1-16:1, 2-18:1), mitochondrial membrane
   H2O + phosphatidylglycerol (1-16:1, 2-18:1) -> 2 H+ + glycerol 3-phosphate + diglyceride (1-16:1, 2-18:1)  (cytoplasm)
   Genes: PGC1
   Note: model.S(1588,1777) curated (PR #222)

395. glycerol-3-phosphate dehydrogenase (fad)
   FAD + glycerol 3-phosphate + H+ -> dihydroxyacetone phosphate + FADH2  (cytoplasm)
   Genes: GUT2
   Note: model.S(606,384) curated (PR #222)

396. glycerol-3-phosphate dehydrogenase (NAD)
   dihydroxyacetone phosphate + H+ + NADH -> glycerol 3-phosphate + NAD  (cytoplasm)
   Genes: GPD2

Subsystem: Glycerophospholipid metabolism